One subsystem of KBase model GCF_000017585.1, a genome-scale metabolic model of Campylobacter hominis ATCC BAA-381: 5 reactions and 4 genes.
The model file names no subsystems; reactions are grouped by the subsystem or pathway that their identifiers have in BiGG, VMH, KEGG or MetaCyc, so a group may be only a fragment of its pathway.

reaction | equation | compartment | EC | gene rule | PMID
(S)-lactaldehyde:NAD+ oxidoreductase | H2O + NAD + L-Lactaldehyde ⇌ NADH + 2 H+ + L-Lactate | cytosol | 1.2.1.-, 1.2.1.21, 1.2.1.22 | CHAB381_RS08210 | -
(R)-S-Lactoylglutathione hydrolase | H2O + (R)-S-Lactoylglutathione → GSH + H+ + D-Lactate | cytosol | 3.1.2.6 | CHAB381_RS04795 | -
acetyl-CoA:glyoxylate C-acetyltransferase (thioester-hydrolysing, carboxymethyl-forming) | H2O + Acetyl-CoA + Glyoxalate → CoA + H+ + L-Malate | cytosol | 2.3.3.9, 4.1.3.2 | - | -
(S)-Malate:(acceptor) oxidoreductase | FAD + H+ + L-Malate ⇌ Oxaloacetate + FADH2 | cytosol | 1.1.5.4 | CHAB381_RS07630 | -
(S)-Malate:NADP+ oxidoreductase(oxaloacetate-decarboxylating) | NADP + L-Malate → NADPH + CO2 + Pyruvate | cytosol | 1.1.1.40 | CHAB381_RS00565 | -

Subsystem: Pyruvate metabolism